One subsystem of MD3_refined (SystemsBioinformatics/pub-data), a genome-scale metabolic model of Lactiplantibacillus plantarum WCFS1: 4 reactions and 2 genes.

- D Arabinose [periplasm] + ATP [cytosol] + H2O [cytosol] => ADP [cytosol] + D Arabinose [cytosol] + H+ [cytosol] + Phosphate [cytosol]. D-arabinose transport via ABC system (periplasm), encoded by lp_2525.
- R1 glucosyl inner core oligosaccharide lipid A + UDPglucose => R1 glucosyl glucosyl inner core oligosaccharide lipid A + H+ + UDP in the cytosol. Glucosyltransferase I LPS R1 core synthesis, encoded by lp_2783.
- R1 glucosyl inner core oligosaccharide lipid A with laurate + UDPglucose => R1 glucosyl glucosyl inner core oligosaccharide lipid A with laurate + H+ + UDP in the cytosol. Glucosyltransferase I LPS R1 core synthesis, encoded by lp_2783.
- L-Arabinose [periplasm] + ATP [cytosol] + H2O [cytosol] => ADP [cytosol] + L-Arabinose [cytosol] + H+ [cytosol] + Phosphate [cytosol]. L-arabinose transport via ABC system (periplasm) (EC 3.6.3.17), encoded by lp_2525.

Subsystem: MetaDraft reactions usr-iSbBS512_1146